Cardiolipin Biosynthesis CL(18:1(9Z)/14:0/20:2(11Z,14Z)/20:5(5Z,8Z,11Z,14Z,17Z)) (SMP0213951)

Organism: Homo sapiens
Category: Metabolite Pathway / Metabolic

Summary:
Cardiolipin (CL) is an important component of the inner mitochondrial membrane where it constitutes about 20% of the total lipid composition. It is essential for the optimal function of numerous enzymes that are involved in mitochondrial energy metabolism (Wikipedia). Cardiolipin biosynthesis occurs mainly in the mitochondria, but there also exists an alternative synthesis route for CDP-diacylglycerol that takes place in the endoplasmic reticulum. This second route may supplement this pathway. All membrane-localized enzymes are coloured dark green in the image. First, dihydroxyacetone phosphate (or glycerone phosphate) from glycolysis is used by the cytosolic enzyme glycerol-3-phosphate dehydrogenase [NAD(+)] to synthesize sn-glycerol 3-phosphate. Second, the mitochondrial outer membrane enzyme glycerol-3-phosphate acyltransferase esterifies an acyl-group to the sn-1 position of sn-glycerol 3-phosphate to form 1-acyl-sn-glycerol 3-phosphate (lysophosphatidic acid or LPA). Third, the enzyme 1-acyl-sn-glycerol-3-phosphate acyltransferase converts LPA into phosphatidic acid (PA or 1,2-diacyl-sn-glycerol 3-phosphate) by esterifying an acyl-group to the sn-2 position of the glycerol backbone. PA is then transferred to the inner mitochondrial membrane to continue cardiolipin synthesis. Fourth, magnesium-dependent phosphatidate cytidylyltransferase catalyzes the conversion of PA into CDP-diacylglycerol. Fifth, CDP-diacylglycerol--glycerol-3-phosphate 3-phosphatidyltransferase synthesizes phosphatidylglycerophosphate (PGP). Sixth, phosphatidylglycerophosphatase and protein-tyrosine phosphatase dephosphorylates PGP to form phosphatidylglycerol (PG). Last, cardiolipin synthase catalyzes the synthesis of cardiolipin by transferring a phosphatidyl group from a second CDP-diacylglycerol to PG. It requires a divalent metal cation cofactor.

Reactions among these elements:
1. Dihydroxyacetone phosphate + NADH => Glycerol 3-phosphate + NAD; catalyst: Glycerol-3-phosphate dehydrogenase [NAD(+)], cytoplasmic (GPD1)
2. Oleoyl-CoA + Glycerol 3-phosphate => Coenzyme A + LysoPA(18:1(9Z)/0:0); catalyst: Glycerol-3-phosphate acyltransferase (GPAM), glycerol-3-phosphate acyltransferase

Proteins:
Glycerol-3-phosphate dehydrogenase [NAD(+)], cytoplasmic (GPD1, P21695); 1-Acyl-sn-glycerol-3-phosphate acyltransferase epsilon (AGPAT5, Q9NUQ2); Phosphatidate cytidylyltransferase 2 (CDS2, O95674); CDP-diacylglycerol--glycerol-3-phosphate 3-phosphatidyltransferase, mitochondrial (PGS1, Q32NB8); Phosphatidylglycerophosphatase and protein-tyrosine phosphatase 1 (PTPMT1, Q8WUK0); Cardiolipin synthase (CRLS1, Q9UJA2); Glycerol-3-phosphate acyltransferase

Genes in the diagram:
GPAM

Metabolites:
CDP-DG(18:1(9Z)/14:0); Coenzyme A; Cytidine monophosphate; Cytidine triphosphate; Dihydroxyacetone phosphate; Glycerol 3-phosphate; Hydrogen Ion; LysoPA(18:1(9Z)/0:0); NAD; NADH; Oleoyl-CoA; PA(18:1(9Z)/14:0); PG(16:0/16:0); PGP(18:1(9Z)/14:0); Phosphate; Pyrophosphate; Tetradecanoyl-CoA ; Water

References:
PMID 16678169, PMID 21173190, PMID 22409430, PMID 16460752, PMID 24549054, PMID 7772607, PMID 14702039, PMID 17974005